One subsystem of Serratia_liquefaciens_S45_bc45_testmultiplegenomes (TheMEMOLab/SalmonMicrobialGenomeAtlas_SMGA), a genome-scale metabolic model of Serratia liquefaciens: 4 reactions and 8 genes.
The model file names no subsystems; reactions are grouped by the subsystem or pathway that their identifiers have in BiGG, VMH, KEGG or MetaCyc, so a group may be only a fragment of its pathway.

1. 2 Aminoethylphosphonate pyruvate aminotransferase, EC 2.6.1.37
   Pyruvate + 2 Aminoethyl phosphonate <=> L-Alanine + ppaca  (cytosol)
   Genes: Serratia_liquefaciens_S45_bc45__testmultiplegenomes.RAST.CDS.4993 or Serratia_liquefaciens_S45_bc45__testmultiplegenomes.RAST.CDS.4992

2. 2 Phosphonoacetaldehyde phosphonohydrolase, EC 3.11.1.1
   H2O + ppaca => H+ + Phosphate + Acetaldehyde  (cytosol)
   Genes: Serratia_liquefaciens_S45_bc45__testmultiplegenomes.RAST.CDS.4991

3. RXN0 6732c, EC 2.7.8.37
   ATP + (methyl)phosphonate => Adenine + RPnTP  (cytosol)
   Genes: Serratia_liquefaciens_S45_bc45__testmultiplegenomes.RAST.CDS.1456 or Serratia_liquefaciens_S45_bc45__testmultiplegenomes.RAST.CDS.1457 or Serratia_liquefaciens_S45_bc45__testmultiplegenomes.RAST.CDS.1460 or Serratia_liquefaciens_S45_bc45__testmultiplegenomes.RAST.CDS.1455

4. RXN0 6733c, EC 3.6.1.63
   H2O + RPnTP => 2 H+ + Diphosphate + 1-O-(methylphosphinato)-5-O-phosphonato-alpha-D-ribofuranose  (cytosol)
   Genes: Serratia_liquefaciens_S45_bc45__testmultiplegenomes.RAST.CDS.1461

Subsystem: Phosphonate and phosphinate metabolism